Transport in an organism or community that the file does not name (part 2 of 2)
Subsystem of SRR9222308.asm1 (Gibbons-Lab/2021_microbiome_course_data), a genome-scale metabolic model of an organism or community that the file does not name. It holds 182 reactions and 161 genes.
The model file names no subsystems; reactions are grouped by the subsystem or pathway that their identifiers have in BiGG, VMH, KEGG or MetaCyc, so a group may be only a fragment of its pathway.

96. L-leucine transport in via sodium symport
   L-Leucine [periplasm] + Sodium [periplasm] <-> L-Leucine [cytosol] + Sodium [cytosol]
   Genes: k79_101_191

97. L leucine reversible transport via proton symport
   H+ [extracellular space] + L-Leucine [extracellular space] -> H+ [cytosol] + L-Leucine [cytosol]
   Genes: k79_101_191

98. Laminoribiose transport via ABC-transporter
   ATP [cytosol] + H2O [cytosol] + Laminaribiose [extracellular space] -> ADP [cytosol] + H+ [cytosol] + Laminaribiose [cytosol] + Phosphate [cytosol]
   Genes: k79_93_2 and k79_93_3

99. MALTHPabc
   ATP [cytosol] + H2O [cytosol] + Maltoheptaose [extracellular space] -> ADP [cytosol] + H+ [cytosol] + Maltoheptaose [cytosol] + Phosphate [cytosol]
   Genes: k79_100_27 and k79_68_3

100. Maltohexaose transport via ABC system
   ATP [cytosol] + H2O [cytosol] + Maltohexaose [extracellular space] -> ADP [cytosol] + H+ [cytosol] + Maltohexaose [cytosol] + Phosphate [cytosol]
   Genes: k79_68_3 and k79_93_2 and k79_93_3

101. Maltotriose transport via ABC system, EC 3.6.3
   ATP [cytosol] + H2O [cytosol] + Maltotriose [extracellular space] -> ADP [cytosol] + H+ [cytosol] + Maltotriose [cytosol] + Phosphate [cytosol]
   Genes: k79_93_3 or (k79_93_2 and k79_93_3) or (k79_68_3 and k79_93_2 and k79_93_3)

102. Maltose transport via ABC system, EC 3.6.3.19
   ATP [cytosol] + H2O [cytosol] + Maltose [extracellular space] -> ADP [cytosol] + H+ [cytosol] + Maltose [cytosol] + Phosphate [cytosol]
   Genes: k79_68_3 or k79_93_3 or (k79_100_26 and k79_100_27) or (k79_100_26 and k79_85_45) or (k79_100_27 and k79_68_3) or (k79_93_2 and k79_93_3) or (k79_100_25 and k79_100_26 and k79_100_27 and k79_68_3)

103. Maltose transport via PEP:Pyr PTS
   Maltose [extracellular space] + Phosphoenolpyruvate [cytosol] -> Maltose 6'-phosphate [cytosol] + Pyruvate [cytosol]
   Genes: (k79_103_73 and k79_103_74) or (k79_103_75 and k79_103_76) or (k79_103_73 and k79_103_74 and k79_103_76 and k79_92_217)

104. Malate HNa lactate antiporter
   2 H+ [extracellular space] + L-Lactate [cytosol] + L-Malate [extracellular space] + Sodium [cytosol] -> 2 H+ [cytosol] + L-Lactate [extracellular space] + L-Malate [cytosol] + Sodium [extracellular space]
   Genes: k79_19_97

105. L malate reversible transport via proton symport
   H+ [extracellular space] + L-Malate [extracellular space] -> H+ [cytosol] + L-Malate [cytosol]
   Genes: k79_67_57

106. Mannobiose transport via ABC transporter
   ATP [cytosol] + H2O [cytosol] + Mannobiose (beta-1,4) [extracellular space] -> ADP [cytosol] + H+ [cytosol] + Mannobiose (beta-1,4) [cytosol] + Phosphate [cytosol]
   Genes: k79_106_45

107. Mannotriose transport via ABC transporter
   ATP [cytosol] + H2O [cytosol] + Mannotriose (beta-1,4) [extracellular space] -> ADP [cytosol] + H+ [cytosol] + Mannotriose (beta-1,4) [cytosol] + Phosphate [cytosol]
   Genes: k79_106_45

108. D-mannose transport via PEP:Pyr PTS
   D-Mannose [extracellular space] + Phosphoenolpyruvate [cytosol] -> D-Mannose 6-phosphate [cytosol] + Pyruvate [cytosol]
   Genes: k79_118_30 or k79_61_79 or (k79_103_73 and k79_103_74) or (k79_61_78 and k79_61_80) or (k79_61_79 and k79_61_80) or (k79_103_73 and k79_103_74 and k79_106_30) or (k79_103_73 and k79_103_74 and k79_61_79) or (k79_103_73 and k79_103_74 and k79_61_80) or (k79_61_78 and k79_61_79 and k79_61_80) or (k79_103_73 and k79_103_74 and k79_103_76 and k79_106_30)

109. Melibiose transport via ABC system (import)
   ATP [cytosol] + H2O [cytosol] + Melibiose [extracellular space] -> ADP [cytosol] + H+ [cytosol] + Melibiose [cytosol] + Phosphate [cytosol]
   Genes: k79_93_2 and k79_93_3

110. L-Methionine S-oxide transport via ABC system
   ATP [cytosol] + H2O [cytosol] + L-Methionine Sulfoxide [extracellular space] -> ADP [cytosol] + H+ [cytosol] + L-Methionine Sulfoxide [cytosol] + Phosphate [cytosol]
   Genes: (k79_104_44 and k79_104_45) or (k79_104_44 and k79_79_31)

111. L-Methionine R-oxide transport via ABC system
   ATP [cytosol] + H2O [cytosol] + L-methionine-R-sulfoxide [extracellular space] -> ADP [cytosol] + H+ [cytosol] + L-methionine-R-sulfoxide [cytosol] + Phosphate [cytosol]
   Genes: (k79_104_44 and k79_104_45) or (k79_104_44 and k79_79_31)

112. L methionine R oxide transport via ABC system
   ATP [cytosol] + H2O [cytosol] + L methionine R oxide [extracellular space] -> ADP [cytosol] + H+ [cytosol] + L methionine R oxide [cytosol] + Phosphate [cytosol]
   Genes: (k79_104_43 and k79_104_44 and k79_104_45) or (k79_92_9 and k79_96_10 and k79_96_11)

113. L methionine S oxide transport via ABC system
   ATP [cytosol] + H2O [cytosol] + L Methionine S oxide [extracellular space] -> ADP [cytosol] + H+ [cytosol] + L Methionine S oxide [cytosol] + Phosphate [cytosol]
   Genes: (k79_104_43 and k79_104_44 and k79_104_45) or (k79_92_9 and k79_96_10 and k79_96_11)

114. L-methionine transport via ABC system
   ATP [cytosol] + H2O [cytosol] + L-Methionine [extracellular space] -> ADP [cytosol] + H+ [cytosol] + L-Methionine [cytosol] + Phosphate [cytosol]
   Genes: k79_101_139 or k79_68_6 or k79_79_30 or k79_92_9 or k79_96_10 or (k79_104_44 and k79_79_29) or (k79_104_45 and k79_79_30) or (k79_79_30 and k79_79_31) or (k79_104_43 and k79_104_44 and k79_104_45) or (k79_104_44 and k79_104_45 and k79_79_29) or (k79_104_44 and k79_79_29 and k79_79_31) or (k79_104_45 and k79_79_29 and k79_79_30) or (k79_79_29 and k79_79_30 and k79_79_31) or (k79_92_9 and k79_96_10 and k79_96_11)

115. D-Mannitol 1-phosphate transport (transport mechanism unknown - evidence from biolog data)
   D-Mannitol 1-phosphate [extracellular space] <-> D-Mannitol 1-phosphate [cytosol]

116. Mannitol transport via PEP:Pyr PTS
   D-Mannitol [extracellular space] + Phosphoenolpyruvate [cytosol] -> D-Mannitol 1-phosphate [cytosol] + Pyruvate [cytosol]
   Genes: k79_103_73 and k79_103_74

117. Manganese transport via ABC system, EC 3.6.3.35
   ATP [cytosol] + H2O [cytosol] + Manganese [extracellular space] -> ADP [cytosol] + H+ [cytosol] + Manganese [cytosol] + Phosphate [cytosol]
   Genes: k79_41_65 or k79_85_14 or (k79_106_43 and k79_106_47) or (k79_106_47 and k79_106_48) or (k79_106_47 and k79_26_9)

118. Molybdate transport via ABC system, EC 3.6.3.29
   ATP [cytosol] + H2O [cytosol] + Molybdate [extracellular space] -> ADP [cytosol] + H+ [cytosol] + Molybdate [cytosol] + Phosphate [cytosol]
   Genes: k79_19_86 or k79_21_48 or k79_83_116 or k79_92_244 or k79_92_245 or (k79_21_48 and k79_92_244) or (k79_21_48 and k79_92_245) or (k79_83_116 and k79_92_245) or (k79_92_244 and k79_92_245) or (k79_21_48 and k79_92_244 and k79_92_245) or (k79_83_116 and k79_92_244 and k79_92_245)

119. Methanesulfonate transport via ABC system
   ATP [cytosol] + H2O [cytosol] + Methanesulfonate [extracellular space] -> ADP [cytosol] + H+ [cytosol] + Methanesulfonate [cytosol] + Phosphate [cytosol]
   Genes: k79_55_58

120. NADH: quinone oxidoreductas, NQR-type
   4 H+ [cytosol] + Sodium [cytosol] + NADH [cytosol] + Ubiquinone-8 [cytosol] -> 3 H+ [periplasm] + Sodium [periplasm] + NAD+ [cytosol] + Ubiquinol-8 [cytosol]
   Genes: k79_67_84 and k79_67_86

121. Potassium/sodium symport system (periplasm)
   Potassium [periplasm] + Sodium [periplasm] -> Potassium [cytosol] + Sodium [cytosol]
   Genes: k79_106_56

122. Potassium transport via uniport (facilitated diffusion)
   Potassium [extracellular space] <-> Potassium [cytosol]
   Genes: k79_21_57 or k79_61_53 or k79_65_3

123. Ammonium transport out via K+ antiport
   Potassium [cytosol] + Ammonium [extracellular space] -> Potassium [extracellular space] + Ammonium [cytosol]
   Genes: k79_92_156

124. Sodium proton antiporter (H:NA is 2)
   2 H+ [extracellular space] + Sodium [cytosol] -> 2 H+ [cytosol] + Sodium [extracellular space]
   Genes: k79_119_39 or (k79_119_39 and k79_19_97)

125. Ammonia ireversible transport (periplasm)
   H+ [periplasm] + Ammonium [periplasm] -> H+ [cytosol] + Ammonium [cytosol]
   Genes: k79_92_156

126. Nickel transport via ABC system, EC 3.6.3.24
   ATP [cytosol] + H2O [cytosol] + Nickel [extracellular space] -> ADP [cytosol] + H+ [cytosol] + Nickel [cytosol] + Phosphate [cytosol]
   Genes: k79_103_20 or k79_79_29 or (k79_103_18 and k79_109_59) or (k79_103_22 and k79_26_23)

127. OXAt_1
   Oxalate [extracellular space] <-> Oxalate [cytosol]

128. Phosphate transport via ABC system, EC 3.6.3.27
   ATP [cytosol] + H2O [cytosol] + Phosphate [extracellular space] -> ADP [cytosol] + H+ [cytosol] + 2 Phosphate [cytosol]
   Genes: k79_27_11 or k79_27_12 or k79_27_13 or k79_27_14 or (k79_27_13 and k79_27_14) or (k79_27_12 and k79_27_13 and k79_27_14) or (k79_27_11 and k79_27_12 and k79_27_13 and k79_27_14)

129. Phosphate transport in/out via three Na+ symporter
   3 Sodium [extracellular space] + Phosphate [extracellular space] -> 3 Sodium [cytosol] + Phosphate [cytosol]
   Genes: k79_38_33

130. Propanoyl phosphate transport (transport mechanism unknown - evidence from biolog data)
   Propanoyl phosphate [extracellular space] <-> Propanoyl phosphate [cytosol]

131. Diphosphate transport in via ABC system
   ATP [cytosol] + H2O [cytosol] + Diphosphate [extracellular space] -> ADP [cytosol] + H+ [cytosol] + Phosphate [cytosol] + Diphosphate [cytosol]
   Genes: k79_27_11 and k79_27_12 and k79_27_13 and k79_27_14

132. Tripeptide Opp3 transport
   ATP [cytosol] + H2O [cytosol] + Proline-histidine-glutamine tripeptide [extracellular space] -> ADP [cytosol] + H+ [cytosol] + Phosphate [cytosol] + Proline-histidine-glutamine tripeptide [cytosol]
   Genes: k79_109_60 and k79_109_62 and k79_109_63 and k79_26_21 and k79_26_23

133. L-proline transport via ABC system
   ATP [cytosol] + H2O [cytosol] + L-Proline [extracellular space] -> ADP [cytosol] + H+ [cytosol] + Phosphate [cytosol] + L-Proline [cytosol]
   Genes: k79_101_139 or k79_104_43 or k79_68_6 or k79_85_41 or k79_92_9 or k79_94_51 or k79_96_10 or (k79_106_47 and k79_79_30)

134. Putrescine transport via ABC system, EC 3.6.3.31
   ATP [cytosol] + H2O [cytosol] + Putrescine [extracellular space] -> ADP [cytosol] + H+ [cytosol] + Phosphate [cytosol] + Putrescine [cytosol]
   Genes: k79_70_30 or k79_74_31 or (k79_70_29 and k79_70_30) or (k79_70_27 and k79_70_28 and k79_70_29 and k79_70_30)

135. Riboflavin transport in via proton symport
   H+ [extracellular space] + Riboflavin C17H20N4O6 [extracellular space] -> H+ [cytosol] + Riboflavin C17H20N4O6 [cytosol]
   Genes: k79_26_4 and k79_26_5 and k79_26_6

136. L-Rhamnose transport (transport mechanism unknown - evidence from biolog data)
   L-Rhamnose [extracellular space] <-> L-Rhamnose [cytosol]

137. L-rhamnose transport (ATP-dependent)
   ATP [cytosol] + H2O [cytosol] + L-Rhamnose [extracellular space] -> ADP [cytosol] + H+ [cytosol] + Phosphate [cytosol] + L-Rhamnose [cytosol]
   Genes: k79_103_18 and k79_103_19 and k79_26_23

138. Salicin transport via PEP:Pyr PTS
   Phosphoenolpyruvate [cytosol] + Salicin [extracellular space] -> Pyruvate [cytosol] + Salicin 6-phosphate [cytosol]
   Genes: (k79_103_73 and k79_103_74) or (k79_103_73 and k79_103_75) or (k79_103_73 and k79_103_74 and k79_41_104)

139. Tripeptide transport
   ATP [cytosol] + H2O [cytosol] + Serine-glutamine-glycine tripeptide [extracellular space] -> ADP [cytosol] + H+ [cytosol] + Phosphate [cytosol] + Serine-glutamine-glycine tripeptide [cytosol]
   Genes: k79_109_60 and k79_109_62 and k79_109_63 and k79_26_21 and k79_26_23

140. L-serine transport via ABC system (periplasm)
   ATP [cytosol] + H2O [cytosol] + L-Serine [periplasm] -> ADP [cytosol] + H+ [cytosol] + Phosphate [cytosol] + L-Serine [cytosol]
   Genes: k79_104_56

141. Siderophore Mediated Iron Acquisition: Staphyloferrin A transport via ABC
   ATP [cytosol] + H2O [cytosol] + Iron bound extracellular staphyloferrin B [extracellular space] -> ADP [cytosol] + Fe2+ [cytosol] + H+ [cytosol] + Phosphate [cytosol] + Staphyloferrin B [cytosol]
   Genes: k79_41_88 and k79_41_90 and k79_41_91

142. STFRNBt
   Staphyloferrin B [cytosol] -> Staphyloferrin B [extracellular space]

143. Siderophore Mediated Iron Acquisition: Staphyloferrin B transport via ABC
   ATP [cytosol] + H2O [cytosol] + Iron bound extracellular staphyloferrin A [extracellular space] -> ADP [cytosol] + Fe2+ [cytosol] + H+ [cytosol] + Phosphate [cytosol] + Staphyloferrin A [cytosol]
   Genes: k79_41_89 and k79_41_90 and k79_41_91

144. Siderophore Mediated Iron Acquisition: Staphyloferrin A export
   ATP [cytosol] + H2O [cytosol] + Staphyloferrin A [cytosol] -> ADP [cytosol] + H+ [cytosol] + Phosphate [cytosol] + Staphyloferrin A [extracellular space]
   Genes: k79_41_88 and k79_41_90 and k79_41_91

145. Sulfate transport in via proton symport
   H+ [extracellular space] + Sulfate [extracellular space] -> H+ [cytosol] + Sulfate [cytosol]
   Genes: k79_104_54

146. Spermidine transport via ABC system, EC 3.6.3.31
   ATP [cytosol] + H2O [cytosol] + Spermidine [extracellular space] -> ADP [cytosol] + H+ [cytosol] + Phosphate [cytosol] + Spermidine [cytosol]
   Genes: k79_70_28 or k79_70_30 or (k79_70_29 and k79_70_30) or (k79_70_27 and k79_70_28 and k79_70_29 and k79_70_30)

147. Sucrose ABC transporter (periplasm)
   ATP [cytosol] + H2O [cytosol] + Sucrose [periplasm] -> ADP [cytosol] + H+ [cytosol] + Phosphate [cytosol] + Sucrose [cytosol]
   Genes: k79_118_12 and k79_4_12 and k79_68_3

148. Sucrose transport via PEP:Pyr PTS
   Phosphoenolpyruvate [cytosol] + Sucrose [extracellular space] -> Pyruvate [cytosol] + Sucrose 6-phosphate [cytosol]
   Genes: k79_100_16 or (k79_103_73 and k79_103_74) or (k79_100_16 and k79_103_73 and k79_103_74) or (k79_103_73 and k79_103_74 and k79_103_75) or (k79_103_73 and k79_103_74 and k79_79_46)

149. Sulfate transport via ABC system, EC 3.6.3.25
   ATP [cytosol] + H2O [cytosol] + Sulfate [extracellular space] -> ADP [cytosol] + H+ [cytosol] + Phosphate [cytosol] + Sulfate [cytosol]
   Genes: k79_101_157 or k79_21_48 or k79_55_58 or k79_85_41 or k79_92_244 or k79_92_245 or (k79_21_48 and k79_92_244) or (k79_21_48 and k79_92_245) or (k79_4_11 and k79_6_24) or (k79_92_244 and k79_92_245) or (k79_21_48 and k79_92_244 and k79_92_245)

150. Sulfur diffusion
   Sulfur [extracellular space] <-> Sulfur [cytosol]
   Genes: none (spontaneous)

151. Taurine transport via ABC system, EC 3.6.3.36
   ATP [cytosol] + H2O [cytosol] + Taurine [extracellular space] -> ADP [cytosol] + H+ [cytosol] + Phosphate [cytosol] + Taurine [cytosol]
   Genes: k79_44_19 or k79_44_20 or k79_55_58 or k79_85_41 or (k79_44_20 and k79_85_41)

152. Thymidine transport in via proton symport
   H+ [extracellular space] + Thymidine [extracellular space] -> H+ [cytosol] + Thymidine [cytosol]
   Genes: k79_101_162

153. Thiamine transport via ABC system
   ATP [cytosol] + H2O [cytosol] + Thiamin [extracellular space] -> ADP [cytosol] + H+ [cytosol] + Phosphate [cytosol] + Thiamin [cytosol]
   Genes: k79_70_21 or (k79_70_20 and k79_70_21)

154. Trehalose  transport via ABC system
   ATP [cytosol] + H2O [cytosol] + Trehalose [extracellular space] -> ADP [cytosol] + H+ [cytosol] + Phosphate [cytosol] + Trehalose [cytosol]
   Genes: k79_93_3 or (k79_100_27 and k79_68_3)

155. Trehalose transport via PEP:Pyr PTS, EC 2.7.1.69
   Phosphoenolpyruvate [cytosol] + Trehalose [extracellular space] -> Pyruvate [cytosol] + Alpha,alpha'-Trehalose 6-phosphate [cytosol]
   Genes: (k79_101_199 and k79_103_76) or (k79_100_16 and k79_103_73 and k79_103_74) or (k79_103_73 and k79_103_74 and k79_41_104)

156. Thiosulfate transport via ABC system, EC 3.6.3.25
   ATP [cytosol] + H2O [cytosol] + Thiosulfate [extracellular space] -> ADP [cytosol] + H+ [cytosol] + Phosphate [cytosol] + Thiosulfate [cytosol]
   Genes: k79_21_48 or k79_85_41 or k79_92_244 or k79_92_245 or (k79_21_48 and k79_92_244) or (k79_21_48 and k79_92_245) or (k79_92_244 and k79_92_245) or (k79_21_48 and k79_92_244 and k79_92_245)

157. Urate permease
   H+ [extracellular space] + Urate [extracellular space] -> H+ [cytosol] + Urate [cytosol]
   Genes: k79_94_7

158. Uracil transport in via proton symport
   H+ [extracellular space] + Uracil [extracellular space] -> H+ [cytosol] + Uracil [cytosol]
   Genes: k79_55_24 or k79_94_7

159. L-valine transport via ABC system
   ATP [cytosol] + H2O [cytosol] + L-Valine [extracellular space] -> ADP [cytosol] + H+ [cytosol] + Phosphate [cytosol] + L-Valine [cytosol]
   Genes: k79_101_139 or k79_68_6 or k79_92_9 or k79_96_10 or (k79_44_26 and k79_79_18)

160. L valine reversible transport via proton symport
   H+ [extracellular space] + L-Valine [extracellular space] -> H+ [cytosol] + L-Valine [cytosol]
   Genes: k79_101_191

161. Xanthine transport in via proton symport
   H+ [extracellular space] + Xanthine [extracellular space] -> H+ [cytosol] + Xanthine [cytosol]
   Genes: k79_94_7

162. Xylotriose ABC transport
   ATP [cytosol] + H2O [cytosol] + Xylotriose [extracellular space] -> ADP [cytosol] + H+ [cytosol] + Phosphate [cytosol] + Xylotriose [cytosol]
   Genes: k79_19_34 and k79_26_23

163. Oligo-xylan ABC transport
   ATP [cytosol] + H2O [cytosol] + Xylan (4 backbone units, 1 glcur side chain) [extracellular space] -> ADP [cytosol] + H+ [cytosol] + Phosphate [cytosol] + Xylan (4 backbone units, 1 glcur side chain) [cytosol]
   Genes: (k79_19_34 and k79_26_23) or (k79_103_18 and k79_103_19 and k79_103_20 and k79_103_21)

164. Xylobiose ABC transport
   ATP [cytosol] + H2O [cytosol] + Xylobiose [extracellular space] -> ADP [cytosol] + H+ [cytosol] + Phosphate [cytosol] + Xylobiose [cytosol]
   Genes: k79_19_34 and k79_26_23

165. D-xylose transport via ABC system
   ATP [cytosol] + H2O [cytosol] + D-Xylose [extracellular space] -> ADP [cytosol] + H+ [cytosol] + Phosphate [cytosol] + D-Xylose [cytosol]
   Genes: k79_35_41 or (k79_19_34 and k79_26_23) or (k79_103_18 and k79_103_19 and k79_103_20 and k79_103_21)

166. D-xylose transport in via proton symport
   H+ [extracellular space] + D-Xylose [extracellular space] -> H+ [cytosol] + D-Xylose [cytosol]
   Genes: k79_85_44

167. Zinc transport via ABC system, EC 3.6.3.5
   ATP [cytosol] + H2O [cytosol] + Zinc [extracellular space] -> ADP [cytosol] + H+ [cytosol] + Phosphate [cytosol] + Zinc [cytosol]
   Genes: k79_103_20 or k79_106_47 or k79_75_19 or k79_92_161 or (k79_106_43 and k79_106_47) or (k79_106_43 and k79_106_70) or (k79_106_46 and k79_106_47) or (k79_106_47 and k79_106_48)

168. Facilitated diffusion
   Folate [extracellular space] -> Folate [cytosol]
   Genes: k79_26_4 and k79_26_5 and k79_26_6

169. Acetoin transport via ABC system
   R Acetoin [extracellular space] + ATP [cytosol] + H2O [cytosol] -> R Acetoin [cytosol] + ADP [cytosol] + H+ [cytosol] + Phosphate [cytosol]
   Genes: k79_101_185 or (k79_38_22 and k79_38_23 and k79_44_26)

170. Acetoin efflux  via ABC system
   R Acetoin [cytosol] + ATP [cytosol] + H2O [cytosol] -> R Acetoin [extracellular space] + ADP [cytosol] + H+ [cytosol] + Phosphate [cytosol]
   Genes: k79_38_22 and k79_38_23 and k79_44_26

171. Choline transport via ABC system
   ATP [cytosol] + Choline [extracellular space] + H2O [cytosol] -> ADP [cytosol] + Choline [cytosol] + H+ [cytosol] + Phosphate [cytosol]
   Genes: k79_38_26 or k79_55_58 or k79_85_41 or (k79_25_4 and k79_55_58)

172. T00114b
   ATP [cytosol] + Choline [cytosol] + H2O [cytosol] -> ADP [cytosol] + Choline [extracellular space] + H+ [cytosol] + Phosphate [cytosol]

173. Cobalt (Co+2) transport via diffusion (extracellular to cytoplasm)
   Co2+ [cytosol] <-> Co2+ [extracellular space]
   Genes: k79_101_148 or k79_67_62 or k79_92_211

174. Cobalt transport via ABC system
   ATP [cytosol] + Co2+ [extracellular space] + H2O [cytosol] -> ADP [cytosol] + Co2+ [cytosol] + H+ [cytosol] + Phosphate [cytosol]
   Genes: k79_103_20 or k79_26_4 or k79_26_5 or k79_70_21 or (k79_26_4 and k79_26_5 and k79_26_6)

175. Copper transport via ABC system, EC 3.6.3.4
   ATP [cytosol] + Copper [extracellular space] + H2O [cytosol] -> ADP [cytosol] + Copper [cytosol] + H+ [cytosol] + Phosphate [cytosol]
   Genes: k79_75_3

176. Copper export via ATPase, EC 3.6.3.4
   ATP [cytosol] + Copper [cytosol] + H2O [cytosol] -> ADP [cytosol] + Copper [extracellular space] + H+ [cytosol] + Phosphate [cytosol]
   Genes: k79_75_3

177. D-methionine transport via ABC system
   ATP [cytosol] + H2O [cytosol] + D-Methionine [extracellular space] -> ADP [cytosol] + H+ [cytosol] + D-Methionine [cytosol] + Phosphate [cytosol]
   Genes: (k79_104_44 and k79_79_29) or (k79_104_43 and k79_104_44 and k79_104_45) or (k79_104_45 and k79_79_29 and k79_79_30) or (k79_79_29 and k79_79_30 and k79_79_31) or (k79_92_9 and k79_96_10 and k79_96_11)

178. Methionine antiporter
   H+ [extracellular space] + D-Methionine [cytosol] -> H+ [cytosol] + D-Methionine [extracellular space]
   Genes: k79_70_18

179. Magnesium transport via ABC system, EC 3.6.3.2
   ATP [cytosol] + H2O [cytosol] + Magnesium [extracellular space] -> ADP [cytosol] + H+ [cytosol] + Magnesium [cytosol] + Phosphate [cytosol]
   Genes: k79_67_62

180. Magnesium transport in/out via permease (no H+)
   Magnesium [cytosol] <-> Magnesium [extracellular space]
   Genes: k79_101_112 or k79_101_148 or k79_41_70 or k79_67_62 or k79_92_211

181. D-ribose transport via ABC system, EC 3.6.3.17
   ATP [cytosol] + H2O [cytosol] + D-Ribose [extracellular space] -> ADP [cytosol] + H+ [cytosol] + Phosphate [cytosol] + D-Ribose [cytosol]
   Genes: k79_104_56 or k79_35_41 or (k79_100_26 and k79_85_45) or (k79_100_27 and k79_68_3) or (k79_100_25 and k79_100_26 and k79_100_27 and k79_68_3)

182. D ribose transport out via ABC system
   ATP [cytosol] + H2O [cytosol] + D-Ribose [cytosol] -> ADP [cytosol] + H+ [cytosol] + Phosphate [cytosol] + D-Ribose [extracellular space]
   Genes: k79_35_41